Pathway: One carbon pool by folate - Burkholderia sp. JP2-270
KEGG pathway burk00670
Organism: Burkholderia sp. JP2-270 (Prokaryotes > Bacteria > Betaproteobacteria > Burkholderia)
Derived from the reference map by orthology, which does not show that the pathway is active here.
Class: Metabolism > Metabolism of cofactors and vitamins

C1-unit interconversion, prokaryotes (module M00140, partly present):
(1) Tetrahydrofolate <=> 5,10-Methylenetetrahydrofolate. 5,10-Methylenetetrahydrofolate + Glycine + H2O <=> Tetrahydrofolate + L-Serine (R00945, EC 2.1.2.1). Catalysed by glycine hydroxymethyltransferase: glyA (DM992_17595), glyA (DM992_23135), glyA (DM992_27790), glyA (DM992_35355).
(2) 5,10-Methylenetetrahydrofolate <=> 5,10-Methenyltetrahydrofolate. 5,10-Methylenetetrahydrofolate + NADP+ <=> 5,10-Methenyltetrahydrofolate + NADPH (R01220, EC 1.5.1.5). Catalysed by methylenetetrahydrofolate dehydrogenase (NADP+) / methenyltetrahydrofolate cyclohydrolase: DM992_09530.
(3) 5,10-Methenyltetrahydrofolate <=> 10-Formyltetrahydrofolate. 5,10-Methenyltetrahydrofolate + H2O <=> 10-Formyltetrahydrofolate + H+ (R01655, EC 3.5.4.9). Catalysed by methylenetetrahydrofolate dehydrogenase (NADP+) / methenyltetrahydrofolate cyclohydrolase: DM992_09530.
(4) 10-Formyltetrahydrofolate <=> Tetrahydrofolate. Reaction R00943. No gene is listed for this step.

Further reactions:
* 5-Methyltetrahydrofolate <=> Tetrahydrofolate. 5-Methyltetrahydrofolate + L-Homocysteine <=> Tetrahydrofolate + L-Methionine (R00946, EC 2.1.1.13). Catalysed by 5-methyltetrahydrofolate--homocysteine methyltransferase: DM992_05245, DM992_05250.
* Tetrahydrofolate <=> 5,10-Methylenetetrahydrofolate. [Protein]-S8-aminomethyldihydrolipoyllysine + Tetrahydrofolate <=> Dihydrolipoylprotein + 5,10-Methylenetetrahydrofolate + Ammonia (R04125, EC 2.1.2.10). Catalysed by glycine cleavage system T protein (aminomethyltransferase): DM992_35350, gcvT (DM992_03180).
* 5,10-Methylenetetrahydrofolate <=> Dihydrofolate. dUMP + 5,10-Methylenetetrahydrofolate <=> Dihydrofolate + dTMP (R02101, EC 2.1.1.45). Catalysed by thymidylate synthase: DM992_16185.
* Dihydrofolate <=> Tetrahydrofolate. Tetrahydrofolate + NAD+ <=> Dihydrofolate + NADH + H+ (R00936, EC 1.5.1.3). Catalysed by dihydrofolate reductase: DM992_16200.
* Dihydrofolate <=> Tetrahydrofolate. Tetrahydrofolate + NADP+ <=> Dihydrofolate + NADPH + H+ (R00939, EC 1.5.1.3). Catalysed by dihydrofolate reductase: DM992_16200.
* 5,10-Methylenetetrahydrofolate => 5-Methyltetrahydrofolate. 5-Methyltetrahydrofolate + NAD+ <=> 5,10-Methylenetetrahydrofolate + NADH + H+ (R07168, EC 1.5.1.54). Catalysed by methylenetetrahydrofolate reductase (NADH): metF (DM992_02905).
* 5,10-Methenyltetrahydrofolate => Folinic acid. Folinic acid <=> 5,10-Methenyltetrahydrofolate + H2O (R02300, EC 2.1.2.10). Catalysed by glycine cleavage system T protein (aminomethyltransferase): DM992_35350, gcvT.
* Folinic acid => 5,10-Methenyltetrahydrofolate. ATP + Folinic acid + H+ <=> ADP + Orthophosphate + 5,10-Methenyltetrahydrofolate (R02301, EC 6.3.3.2). Catalysed by 5-formyltetrahydrofolate cyclo-ligase: DM992_04675.
* 5,10-Methenyltetrahydrofolate => Tetrahydrofolate. 5'-Phosphoribosylglycinamide + 5,10-Methenyltetrahydrofolate + H2O <=> 5'-Phosphoribosyl-N-formylglycinamide + Tetrahydrofolate (R04326, EC 2.1.2.2). Catalysed by phosphoribosylglycinamide formyltransferase 1: DM992_07550.
* 10-Formyltetrahydrofolate => Tetrahydrofolate. 10-Formyltetrahydrofolate + H2O <=> Formate + Tetrahydrofolate (R00944, EC 3.5.1.10). Catalysed by formyltetrahydrofolate deformylase: purU (DM992_05980), purU (DM992_23080).
* 10-Formyltetrahydrofolate => Tetrahydrofolate. L-Methionyl-tRNA + 10-Formyltetrahydrofolate <=> Tetrahydrofolate + N-Formylmethionyl-tRNA (R03940, EC 2.1.2.9). Catalysed by methionyl-tRNA formyltransferase: DM992_11320, DM992_04165.
* 10-Formyltetrahydrofolate <=> Tetrahydrofolate. 10-Formyltetrahydrofolate + 5'-Phosphoribosylglycinamide <=> Tetrahydrofolate + 5'-Phosphoribosyl-N-formylglycinamide (R04325, EC 2.1.2.2). Catalysed by phosphoribosylglycinamide formyltransferase 1: DM992_07550.
* 10-Formyltetrahydrofolate <=> Tetrahydrofolate. 10-Formyltetrahydrofolate + 1-(5'-Phosphoribosyl)-5-amino-4-imidazolecarboxamide <=> Tetrahydrofolate + 1-(5'-Phosphoribosyl)-5-formamido-4-imidazolecarboxamide (R04560, EC 2.1.2.3). Catalysed by phosphoribosylaminoimidazolecarboxamide formyltransferase / IMP cyclohydrolase: purH (DM992_00545).
* Folate => Tetrahydrofolate. Tetrahydrofolate + 2 NAD+ <=> Folate + 2 NADH + 2 H+ (R00937, EC 1.5.1.3). Catalysed by dihydrofolate reductase: DM992_16200.
* Folate => Tetrahydrofolate. Tetrahydrofolate + 2 NADP+ <=> Folate + 2 NADPH + 2 H+ (R00940, EC 1.5.1.3). Catalysed by dihydrofolate reductase: DM992_16200.
* Folate <=> Dihydrofolate. Dihydrofolate + NAD+ <=> Folate + NADH + H+ (R02235, EC 1.5.1.3). Catalysed by dihydrofolate reductase: DM992_16200.
* Folate <=> Dihydrofolate. Dihydrofolate + NADP+ <=> Folate + NADPH + H+ (R02236, EC 1.5.1.3). Catalysed by dihydrofolate reductase: DM992_16200.

Modules complete in this genome:
* Tetrahydrofolate biosynthesis, GTP => THF (M00126)
* Betaine biosynthesis, choline => betaine (M00555)
* Glycine cleavage system (M00621)
